Valine, leucine, and isoleucine metabolism in Bacteroides thetaiotaomicron
Subsystem of Bacteroides thetaiotaomicron VPI-5482 (mmundy42/cobrababel), a genome-scale metabolic model of Bacteroides thetaiotaomicron. It holds 24 reactions and 11 genes.
The model file names no subsystems; reactions are grouped by the subsystem or pathway that their identifiers have in BiGG, VMH, KEGG or MetaCyc, so a group may be only a fragment of its pathway.

- (R)-2,3-Dihydroxy-3-methylbutanoate → 3-methyl-2-oxobutanoate + H2O in the cytosol. dihydroxy-acid dehydratase (2,3-dihydroxy-3-methylbutanoate) (EC 4.2.1.9), encoded by 6666666.58896.peg.2234 [g208].
- 3-Carboxy-3-hydroxy-4-methylpentanoate + CoA + H+ ⇌ 3-methyl-2-oxobutanoate + Acetyl-CoA + H2O in the cytosol. 3-methyl-2-oxobutanoate synthase (EC 2.3.3.13, 4.1.3.12), encoded by 226186.12.peg.1912 [g7].
- 2-Oxoglutarate + L-valine ⇌ 3-methyl-2-oxobutanoate + L-glutamate(1-) in the cytosol. valine transaminase (EC 2.6.1.42), encoded by 6666666.58896.peg.4146 [g360].
- 3-methyl-2-oxobutanoate + Acetyl-CoA + H2O → 3-Carboxy-3-hydroxy-4-methylpentanoate + CoA + H+ in the cytosol. 2-isopropylmalate synthase (EC 4.1.3.12), no gene assigned.
- 2-Isopropylmaleate + H2O ⇌ 3-Carboxy-3-hydroxy-4-methylpentanoate in the cytosol. 2-isopropylmalate hydratase (EC 4.2.1.33), encoded by 6666666.58896.peg.1985 [g371] and 6666666.58896.peg.1984 [g370].
- 2-Oxoglutarate + L-isoleucine ⇌ 3-methyl-2-oxopentanoate + L-glutamate(1-) in the cytosol. isoleucine transaminase (EC 2.6.1.42), encoded by 6666666.58896.peg.4146 [g360].
- 2-Oxoglutarate + L-leucine ⇌ 4-methyl-2-oxopentanoate + L-glutamate(1-) in the cytosol. leucine transaminase (EC 2.6.1.6), encoded by 6666666.58896.peg.4146 [g360].
- Acetyl-CoA + H2O + pyruvate → (R)-2-Methylmalate + CoA + H+ in the cytosol. citramalate synthase, encoded by 226186.12.peg.1909 [g821].
- (R)-2-Methylmalate ⇌ 2-Methylmaleate + H2O in the cytosol. (R)-2-methylmalate dehydratase, no gene assigned.
- 2-Methylmaleate + H2O ⇌ D-erythro-3-Methylmalate in the cytosol. 3-isopropylmalate/(R)-2-methylmalate dehydratase, no gene assigned.
- 3-Carboxy-2-hydroxy-4-methylpentanoate + NAD+ ⇌ 3-Carboxy-4-methyl-2-oxopentanoate + H+ + NADH in the cytosol. 3-isopropylmalate dehydrogenase (EC 1.1.1.85), encoded by 6666666.58896.peg.1982 [g369].
- 3-Carboxy-4-methyl-2-oxopentanoate + H+ → 4-methyl-2-oxopentanoate + CO2 in the cytosol. 2-Oxo-4-methyl-3-carboxypentanoate decarboxylation (EC 1.1.1.85), no gene assigned.
- 3-Carboxy-2-hydroxy-4-methylpentanoate ⇌ 2-Isopropylmaleate + H2O in the cytosol. 3-isopropylmalate dehydratase (EC 4.2.1.33), encoded by 6666666.58896.peg.1984 [g370] and 6666666.58896.peg.1985 [g371].
- (R)-2,3-Dihydroxy-3-methylbutanoate + NADP+ ⇌ (S)-2-Acetolactate + H+ + NADPH in the cytosol. ketol-acid reductoisomerase (2,3-dihydroxy-3-methylbutanoate) (EC 1.1.1.86), encoded by 226186.12.peg.2135 [g373].
- (S)-2-Acetolactate ⇌ 2-Oxo-3-hydroxyisovalerate in the cytosol. (S)-2-Acetolactate isomerase (EC 5.4.99.3, 1.1.1.86), encoded by 6666666.58896.peg.2230 [g1].
- (R)-2,3-Dihydroxy-3-methylbutanoate + NADP+ ⇌ 2-Oxo-3-hydroxyisovalerate + H+ + NADPH in the cytosol. ketol-acid reductoisomerase (2,3-dihydroxy-3-methylbutanoate) (EC 1.1.1.86), encoded by 226186.12.peg.2135 [g373].
- 4 H2O + 5 L-valine → CO2 + H+ + 6 Isobutyrate, 2-Methylpropanoate + 5 Ammonium in the cytosol. Valine oxidation by gut bacteria, no gene assigned.
- 2 H2O + 3 L-leucine → CO2 + 2 Isocaproate + Isovalerate, 3-Methylbutanoate + 3 Ammonium in the cytosol. Leucine oxidation by gut bacteria, no gene assigned.
- L-threonine → 2-Oxobutanoate + Ammonium in the cytosol. L-threonine deaminase (EC 4.3.1.19), no gene assigned.
- 2-Oxobutanoate + Hydroxy ethyl Thiamin diphosphate ⇌ (S)-2-Aceto-2-hydroxybutanoate + Thiamine diphosphate in the cytosol. (S)-2-Aceto-2-hydroxybutanoate pyruvate-lyase (carboxylating) (EC 2.2.1.6), encoded by 226186.12.peg.2137 [g38] and 6666666.58896.peg.2233 [g39].
- (S)-2-Aceto-2-hydroxybutanoate ⇌ (R)-3-Hydroxy-3-methyl-2-oxopentanoate in the cytosol. (S)-2-Aceto-2-hydroxybutanoate isomerase (EC 1.1.1.86, 5.4.99.3), encoded by 6666666.58896.peg.2230 [g1].
- (R)-2,3-Dihydroxy-3-methylpentanoate + NADP+ ⇌ (R)-3-Hydroxy-3-methyl-2-oxopentanoate + H+ + NADPH in the cytosol. (R)-2,3-Dihydroxy-3-methylpentanoate:NADP+ oxidoreductase (EC 1.1.1.86), encoded by 6666666.58896.peg.2230 [g1].
- (S)-2-Aceto-2-hydroxybutanoate + H+ + NADPH ⇌ (R)-2,3-Dihydroxy-3-methylpentanoate + NADP+ in the cytosol. ketol-acid reductoisomerase (2-Acetolactate) (EC 1.1.1.86), encoded by 226186.12.peg.2135 [g373].
- (R)-2,3-Dihydroxy-3-methylpentanoate → 3-methyl-2-oxopentanoate + H2O in the cytosol. Dihydroxy-acid dehydratase (2,3-dihydroxy-3-methylpentanoate) (EC 4.2.1.9), encoded by 6666666.58896.peg.2234 [g208].